# Carbon metabolism - Antennarius striatus (striated frogfish)
KEGG pathway astr01200
Organism: Antennarius striatus (striated frogfish) (Eukaryotes > Animals > Fishes > other Teleostei)
The steps and any description are KEGG's general ones. This genome's genes are matched to them by orthology.
Class: Pathway map

[Pentose phosphate pathway (Pentose phosphate cycle) (module M00004, complete in this genome)]
Step 1: beta-D-Glucose 6-phosphate => D-Glucono-1,5-lactone 6-phosphate. beta-D-Glucose 6-phosphate + NADP+ <=> D-Glucono-1,5-lactone 6-phosphate + NADPH + H+ (R02736, EC 1.1.1.363, 1.1.1.49). Catalysed by glucose-6-phosphate 1-dehydrogenase: 137604987, g6pd (137606293); hexose-6-phosphate dehydrogenase: h6pd (137595175). Alternatively: beta-D-Glucose 6-phosphate + NAD+ <=> D-Glucono-1,5-lactone 6-phosphate + NADH + H+ (R10907, EC 1.1.1.363). Catalysed by glucose-6-phosphate 1-dehydrogenase: 137604987, g6pd.
Step 2: D-Glucono-1,5-lactone 6-phosphate => 6-Phospho-D-gluconate. D-Glucono-1,5-lactone 6-phosphate + H2O <=> 6-Phospho-D-gluconate (R02035, EC 3.1.1.31). Catalysed by 6-phosphogluconolactonase: pgls (137609358); hexose-6-phosphate dehydrogenase: h6pd.
Step 3: 6-Phospho-D-gluconate => D-Ribulose 5-phosphate. 6-Phospho-D-gluconate + NADP+ <=> D-Ribulose 5-phosphate + CO2 + NADPH + H+ (R01528, EC 1.1.1.44). Catalysed by 6-phosphogluconate dehydrogenase: pgd (137613838). Alternatively: 6-Phospho-D-gluconate + NAD+ <=> D-Ribulose 5-phosphate + CO2 + NADH + H+ (R10221, EC 1.1.1.343). Catalysed by 6-phosphogluconate dehydrogenase: pgd.
Step 4: D-Ribulose 5-phosphate <=> D-Xylulose 5-phosphate (R01529, EC 5.1.3.1). Catalysed by ribulose-phosphate 3-epimerase: rpe (137605129).
Step 5: From the product of step 3: D-Ribulose 5-phosphate <=> D-Ribose 5-phosphate. D-Ribose 5-phosphate <=> D-Ribulose 5-phosphate (R01056, EC 5.3.1.6). Catalysed by ribose 5-phosphate isomerase A: rpia (137610763).
Step 6: D-Ribose 5-phosphate + D-Xylulose 5-phosphate <=> Sedoheptulose 7-phosphate + D-Glyceraldehyde 3-phosphate. Sedoheptulose 7-phosphate + D-Glyceraldehyde 3-phosphate <=> D-Ribose 5-phosphate + D-Xylulose 5-phosphate (R01641, EC 2.2.1.1). Catalysed by transketolase: tktb (137587763), tkta (137596038), 137603535.
Step 7: Sedoheptulose 7-phosphate + D-Glyceraldehyde 3-phosphate <=> D-Erythrose 4-phosphate + D-Fructose 6-phosphate (R08575, EC 2.2.1.2). Catalysed by transaldolase: taldo1 (137593642).
Step 8: D-Erythrose 4-phosphate + D-Xylulose 5-phosphate <=> D-Fructose 6-phosphate + D-Glyceraldehyde 3-phosphate. D-Fructose 6-phosphate + D-Glyceraldehyde 3-phosphate <=> D-Erythrose 4-phosphate + D-Xylulose 5-phosphate (R01067, EC 2.2.1.1). Catalysed by transketolase: tktb, tkta, 137603535.
Step 9: D-Fructose 6-phosphate <=> alpha-D-Glucose 6-phosphate. alpha-D-Glucose 6-phosphate <=> D-Fructose 6-phosphate (R13199, EC 5.3.1.9). Catalysed by glucose-6-phosphate isomerase: gpia (137593493), gpib (137599629).
Step 10: alpha-D-Glucose 6-phosphate <=> beta-D-Glucose 6-phosphate (R02739, EC 5.3.1.9). Catalysed by glucose-6-phosphate isomerase: gpia, gpib.

[Glycolysis (Embden-Meyerhof pathway), glucose => pyruvate (module M00001, complete in this genome)]
Step 1: alpha-D-Glucose => alpha-D-Glucose 6-phosphate. ATP + alpha-D-Glucose <=> ADP + alpha-D-Glucose 6-phosphate (R01786, EC 2.7.1.1, 2.7.1.2). Catalysed by hexokinase: 137593109, 137593116, hk2 (137593261), 137600260, 137605779; glucokinase: gck (137592740). Alternatively: alpha-D-Glucose + ADP <=> alpha-D-Glucose 6-phosphate + AMP (R09085, EC 2.7.1.147). Catalysed by ADP-dependent glucokinase: adpgk (137593539), adpgk2 (137600184).
Step 2: alpha-D-Glucose 6-phosphate <=> D-Fructose 6-phosphate. Reaction R13199 (gpia, gpib), as in step 9 of module M00004.
Step 3: D-Fructose 6-phosphate => D-Fructose 1,6-bisphosphate. ATP + D-Fructose 6-phosphate <=> ADP + D-Fructose 1,6-bisphosphate (R00756, EC 2.7.1.11). Catalysed by 6-phosphofructokinase 1: pfkmb (137595034), pfkla (137604785), 137611996, pfkma (137612069), pfkpa (137614050).
Step 4: D-Fructose 1,6-bisphosphate <=> Glycerone phosphate + D-Glyceraldehyde 3-phosphate (R01068, EC 4.1.2.13). Catalysed by fructose-bisphosphate aldolase, class I: aldoab (137588622), aldoca (137596647), aldob (137602315), aldocb (137605887).
Step 5: Glycerone phosphate <=> D-Glyceraldehyde 3-phosphate. D-Glyceraldehyde 3-phosphate <=> Glycerone phosphate (R01015, EC 5.3.1.1). Catalysed by triosephosphate isomerase (TIM): tpi1b (137601302).
Step 6: D-Glyceraldehyde 3-phosphate <=> 3-Phospho-D-glyceroyl phosphate. D-Glyceraldehyde 3-phosphate + Orthophosphate + NAD+ <=> 3-Phospho-D-glyceroyl phosphate + NADH + H+ (R01061, EC 1.2.1.12). Catalysed by glyceraldehyde 3-phosphate dehydrogenase (phosphorylating): gapdh (137600894), 137607014.
Step 7: 3-Phospho-D-glyceroyl phosphate <=> 3-Phospho-D-glycerate. ATP + 3-Phospho-D-glycerate <=> ADP + 3-Phospho-D-glyceroyl phosphate (R01512, EC 2.7.2.3). Catalysed by phosphoglycerate kinase: pgk1 (137606151).
Step 8: 3-Phospho-D-glycerate <=> 2-Phospho-D-glycerate. 2-Phospho-D-glycerate <=> 3-Phospho-D-glycerate (R01518, EC 5.4.2.11). Catalysed by 2,3-bisphosphoglycerate-dependent phosphoglycerate mutase: 137600070, 137604175, pgam2 (137608509).
Step 9: 2-Phospho-D-glycerate <=> Phosphoenolpyruvate. 2-Phospho-D-glycerate <=> Phosphoenolpyruvate + H2O (R00658, EC 4.2.1.11). Catalysed by enolase 1/2/3: eno3 (137590625), eno1b (137595069), 137601249, eno1a (137603368), 137607179; enolase 4: eno4 (137604072).
Step 10: Phosphoenolpyruvate => Pyruvate. ATP + Pyruvate <=> ADP + Phosphoenolpyruvate (R00200, EC 2.7.1.40). Catalysed by pyruvate kinase: 137593728, pkma (137599442), pklr (137601256).

[Citrate cycle (TCA cycle, Krebs cycle) (module M00009, complete in this genome)]
Step 1: Acetyl-CoA + Oxaloacetate <=> Citrate. Citrate + CoA <=> Acetyl-CoA + H2O + Oxaloacetate (R00351, EC 2.3.3.1). Catalysed by citrate synthase: cs (137605787).
Step 2: Citrate => Isocitrate. Citrate <=> cis-Aconitate + H2O (R01325, EC 4.2.1.3). Catalysed by aconitate hydratase: aco2 (137588206), aco1 (137590418), 137609878. Then: Isocitrate <=> cis-Aconitate + H2O (R01900, EC 4.2.1.3). Catalysed by aconitate hydratase: aco2, aco1, 137609878. Alternatively: Citrate <=> Isocitrate (R01324, EC 4.2.1.3). Catalysed by aconitate hydratase: aco2, aco1, 137609878.
Step 3: Isocitrate => 2-Oxoglutarate. Isocitrate + NADP+ <=> Oxalosuccinate + NADPH + H+ (R01899, EC 1.1.1.42). Catalysed by isocitrate dehydrogenase: idh2 (137593621), idh1 (137605323), 137608078. Then: Oxalosuccinate <=> 2-Oxoglutarate + CO2 (R00268, EC 1.1.1.42). Catalysed by isocitrate dehydrogenase: idh2, idh1, 137608078. Alternatively: Isocitrate + NADP+ <=> 2-Oxoglutarate + CO2 + NADPH + H+ (R00267, EC 1.1.1.42). Catalysed by isocitrate dehydrogenase: idh2, idh1, 137608078. Alternatively: Isocitrate + NAD+ <=> 2-Oxoglutarate + CO2 + NADH + H+ (R00709, EC 1.1.1.41). Catalysed by isocitrate dehydrogenase (NAD+): idh3a (137593864), idh3b (137595062), idh3g (137609754), 137613542.
Step 4: 2-Oxoglutarate + Enzyme N6-(lipoyl)lysine => [Dihydrolipoyllysine-residue succinyltransferase] S-succinyldihydrolipoyllysine. 2-Oxoglutarate + Thiamin diphosphate <=> 3-Carboxy-1-hydroxypropyl-ThPP + CO2 (R00621, EC 1.2.4.2). Catalysed by 2-oxoglutarate dehydrogenase E1 component: ogdha (137592105), ogdhl (137603634), ogdhb (137608429). Then: 3-Carboxy-1-hydroxypropyl-ThPP + Enzyme N6-(lipoyl)lysine <=> [Dihydrolipoyllysine-residue succinyltransferase] S-succinyldihydrolipoyllysine + Thiamin diphosphate (R03316, EC 1.2.4.2). Catalysed by 2-oxoglutarate dehydrogenase E1 component: ogdha, ogdhl, ogdhb. Alternatively: 2-Oxoglutarate + Enzyme N6-(lipoyl)lysine <=> [Dihydrolipoyllysine-residue succinyltransferase] S-succinyldihydrolipoyllysine + CO2 (R01700, EC 1.2.4.2). Catalysed by 2-oxoglutarate dehydrogenase E1 component: ogdha, ogdhl, ogdhb.
Step 5: [Dihydrolipoyllysine-residue succinyltransferase] S-succinyldihydrolipoyllysine => Succinyl-CoA + Enzyme N6-(dihydrolipoyl)lysine. Succinyl-CoA + Enzyme N6-(dihydrolipoyl)lysine <=> CoA + [Dihydrolipoyllysine-residue succinyltransferase] S-succinyldihydrolipoyllysine (R02570, EC 2.3.1.61). Catalysed by 2-oxoglutarate dehydrogenase E2 component (dihydrolipoamide succinyltransferase): dlst (137610798), 137613732.
Step 6: Enzyme N6-(dihydrolipoyl)lysine => Enzyme N6-(lipoyl)lysine. Enzyme N6-(dihydrolipoyl)lysine + NAD+ <=> Enzyme N6-(lipoyl)lysine + NADH + H+ (R07618, EC 1.8.1.4). Catalysed by dihydrolipoyl dehydrogenase: dldh (137593645).
Step 7: Succinyl-CoA <=> Succinate. GTP + Succinate + CoA <=> GDP + Orthophosphate + Succinyl-CoA (R00432, EC 6.2.1.4). Catalysed by succinyl-CoA synthetase alpha subunit: suclg1 (137600719); succinyl-CoA synthetase beta subunit: suclg2 (137595317), sucla2 (137604833). Alternatively: ITP + Succinate + CoA <=> IDP + Orthophosphate + Succinyl-CoA (R00727, EC 6.2.1.4). Catalysed by succinyl-CoA synthetase alpha subunit: suclg1; succinyl-CoA synthetase beta subunit: suclg2, sucla2.
Step 8: Succinate <=> Fumarate. Quinone + Succinate <=> Hydroquinone + Fumarate (R02164, EC 1.3.5.1). Catalysed by succinate dehydrogenase (ubiquinone) flavoprotein subunit: sdha (137601220); succinate dehydrogenase (ubiquinone) iron-sulfur subunit: sdhb (137595273), 137608430; succinate dehydrogenase (ubiquinone) cytochrome b560 subunit: sdhc (137612272); succinate dehydrogenase (ubiquinone) membrane anchor subunit: sdhdb (137597199).
Step 9: Fumarate <=> (S)-Malate. (S)-Malate <=> Fumarate + H2O (R01082, EC 4.2.1.2). Catalysed by fumarate hydratase, class II: fh (137598732).
Step 10: (S)-Malate <=> Oxaloacetate. (S)-Malate + NAD+ <=> Oxaloacetate + NADH + H+ (R00342, EC 1.1.1.37). Catalysed by malate dehydrogenase: 137600764, 137603349; malate dehydrogenase: mdh2 (137601099).

[Glycine cleavage system (module M00621, complete in this genome)]
Step 1: Glycine + Lipoylprotein <=> [Protein]-S8-aminomethyldihydrolipoyllysine + CO2 (R03425, EC 1.4.4.2). Catalysed by glycine cleavage system P protein (glycine dehydrogenase): gldc (137593020).
Step 2: [Protein]-S8-aminomethyldihydrolipoyllysine + Tetrahydrofolate <=> Dihydrolipoylprotein + 5,10-Methylenetetrahydrofolate + Ammonia (R04125, EC 2.1.2.10). Catalysed by glycine cleavage system T protein (aminomethyltransferase): amt (137609974).
Step 3: Dihydrolipoylprotein => Lipoylprotein. Dihydrolipoylprotein + NAD+ <=> Lipoylprotein + NADH + H+ (R03815, EC 1.8.1.4). Catalysed by dihydrolipoyl dehydrogenase: dldh.
Step 4: From the substrate of step 2: Glycine + Tetrahydrofolate => Ammonia + 5,10-Methylenetetrahydrofolate. Glycine + Tetrahydrofolate + NAD+ <=> 5,10-Methylenetetrahydrofolate + Ammonia + CO2 + NADH + H+ (R01221, EC 1.4.1.27). Catalysed by glycine cleavage system P protein (glycine dehydrogenase): gldc; dihydrolipoyl dehydrogenase: dldh; glycine cleavage system T protein (aminomethyltransferase): amt; glycine cleavage system H protein: gcsha (137594194), gcshb (137597297).

[Serine biosynthesis, glycerate-3P => serine (module M00020, complete in this genome)]
Step 1: 3-Phospho-D-glycerate => 3-Phosphonooxypyruvate. 3-Phospho-D-glycerate + NAD+ <=> 3-Phosphonooxypyruvate + NADH + H+ (R01513, EC 1.1.1.95). Catalysed by D-3-phosphoglycerate dehydrogenase / 2-oxoglutarate reductase: phgdh (137604902).
Step 2: 3-Phosphonooxypyruvate => O-Phospho-L-serine. O-Phospho-L-serine + 2-Oxoglutarate <=> 3-Phosphonooxypyruvate + L-Glutamate (R04173, EC 2.6.1.52). Catalysed by phosphoserine aminotransferase: psat1 (137593235).
Step 3: O-Phospho-L-serine => L-Serine. O-Phospho-L-serine + H2O <=> L-Serine + Orthophosphate (R00582, EC 3.1.3.3). Catalysed by phosphoserine phosphatase: psph (137596933).

[Propanoyl-CoA metabolism, propanoyl-CoA => succinyl-CoA (module M00741, complete in this genome)]
Step 1: Propanoyl-CoA => (S)-Methylmalonyl-CoA. ATP + Propanoyl-CoA + HCO3- <=> ADP + Orthophosphate + (S)-Methylmalonyl-CoA (R01859, EC 6.4.1.3). Catalysed by propionyl-CoA carboxylase alpha subunit: pcca (137603600); propionyl-CoA carboxylase beta subunit: pccb (137610783).
Step 2: (S)-Methylmalonyl-CoA => (R)-Methylmalonyl-CoA. (R)-Methylmalonyl-CoA <=> (S)-Methylmalonyl-CoA (R02765, EC 5.1.99.1). Catalysed by methylmalonyl-CoA/ethylmalonyl-CoA epimerase: mcee (137604749).
Step 3: (R)-Methylmalonyl-CoA <=> Succinyl-CoA (R00833, EC 5.4.99.2). Catalysed by methylmalonyl-CoA mutase: mmut (137613209).

[Reductive pentose phosphate cycle (Calvin cycle) (module M00165, partly present)]
Step 1: CO2 + D-Ribulose 1,5-bisphosphate => 3-Phospho-D-glycerate. Reaction R00024. No gene is listed for this step.
Step 2: 3-Phospho-D-glycerate <=> 3-Phospho-D-glyceroyl phosphate. Reaction R01512 (pgk1), as in step 7 of module M00001.
Step 3: 3-Phospho-D-glyceroyl phosphate <=> D-Glyceraldehyde 3-phosphate. Reaction R01061 (gapdh, 137607014), as in step 6 of module M00001.
Step 4: D-Glyceraldehyde 3-phosphate <=> Glycerone phosphate. Reaction R01015 (tpi1b), as in step 5 of module M00001.
Step 5: D-Glyceraldehyde 3-phosphate + Glycerone phosphate <=> D-Fructose 1,6-bisphosphate. Reaction R01068 (aldoab, aldoca, aldob, aldocb), as in step 4 of module M00001.
Step 6: D-Fructose 1,6-bisphosphate => D-Fructose 6-phosphate. D-Fructose 1,6-bisphosphate + H2O <=> D-Fructose 6-phosphate + Orthophosphate (R00762, EC 3.1.3.11). Catalysed by fructose-1,6-bisphosphatase I: fbp2 (137592097), fbp1a (137593002), fbp1b (137608301).
Step 7: D-Fructose 6-phosphate + D-Glyceraldehyde 3-phosphate <=> D-Erythrose 4-phosphate + D-Xylulose 5-phosphate. Reaction R01067 (tktb, tkta, 137603535), as in step 8 of module M00004.
Step 8: D-Erythrose 4-phosphate + Glycerone phosphate => Sedoheptulose 1,7-bisphosphate. Sedoheptulose 1,7-bisphosphate <=> Glycerone phosphate + D-Erythrose 4-phosphate (R01829, EC 4.1.2.13). Catalysed by fructose-bisphosphate aldolase, class I: aldoab, aldoca, aldob, aldocb.
Step 9: From the product of step 7: D-Erythrose 4-phosphate + D-Fructose 6-phosphate <=> Sedoheptulose 7-phosphate + D-Glyceraldehyde 3-phosphate. Reaction R08575 (taldo1), as in step 7 of module M00004.
Step 10: From the product of step 8: Sedoheptulose 1,7-bisphosphate => Sedoheptulose 7-phosphate. Reaction R01845. No gene is listed for this step.
Step 11: Sedoheptulose 7-phosphate + D-Glyceraldehyde 3-phosphate <=> D-Ribose 5-phosphate + D-Xylulose 5-phosphate. Reaction R01641 (tktb, tkta, 137603535), as in step 6 of module M00004.
Step 12: D-Ribose 5-phosphate <=> D-Ribulose 5-phosphate. Reaction R01056 (rpia), as in step 5 of module M00004.
Step 13: From the product of step 11: D-Xylulose 5-phosphate <=> D-Ribulose 5-phosphate. Reaction R01529 (rpe), as in step 4 of module M00004.
Step 14: D-Ribulose 5-phosphate => D-Ribulose 1,5-bisphosphate. Reaction R01523. No gene is listed for this step.

[Photorespiration (module M00532, partly present)]
Step 1: D-Ribulose 1,5-bisphosphate => 2-Phosphoglycolate + 3-Phospho-D-glycerate. Reaction R03140. No gene is listed for this step.
Step 2: 2-Phosphoglycolate => Glycolate. 2-Phosphoglycolate + H2O <=> Glycolate + Orthophosphate (R01334, EC 3.1.3.18). Catalysed by phosphoglycolate phosphatase: pgp (137588802).
Step 3: Glycolate + Oxygen <=> Glyoxylate + Hydrogen peroxide (R00475, EC 1.1.3.15). Catalysed by (S)-2-hydroxy-acid oxidase: 137604864, 137604865, 137604866, 137604867, 137604951, 137605477, hao1 (137609887).
Step 4: Hydrogen peroxide => Oxygen. 2 Hydrogen peroxide <=> Oxygen + 2 H2O (R00009, EC 1.11.1.6). Catalysed by catalase: cat (137593353).
Step 5: From the product of step 3: Glyoxylate + L-Glutamate => 2-Oxoglutarate + Glycine. Glycine + 2-Oxoglutarate <=> Glyoxylate + L-Glutamate (R00372, EC 2.6.1.44). Catalysed by alanine-glyoxylate transaminase / (R)-3-amino-2-methylpropionate-pyruvate transaminase: 137608597, 137608749, 137608821; alanine-glyoxylate transaminase / serine-glyoxylate transaminase / serine-pyruvate transaminase: agxta (137599491), agxtb (137612429).
* Alternative to step 5: Glyoxylate => Glycine. L-Alanine + Glyoxylate <=> Pyruvate + Glycine (R00369, EC 2.6.1.44). Catalysed by alanine-glyoxylate transaminase / (R)-3-amino-2-methylpropionate-pyruvate transaminase: 137608597, 137608749, 137608821; alanine-glyoxylate transaminase / serine-glyoxylate transaminase / serine-pyruvate transaminase: agxta, agxtb.
Step 6: Glycine => L-Serine. 5,10-Methylenetetrahydrofolate + Glycine + H2O <=> Tetrahydrofolate + L-Serine (R00945, EC 2.1.2.1). Catalysed by glycine hydroxymethyltransferase: shmt2 (137594819), shmt1 (137609716).
Step 7: L-Serine + Glyoxylate <=> Hydroxypyruvate + Glycine (R00588, EC 2.6.1.45). Catalysed by alanine-glyoxylate transaminase / serine-glyoxylate transaminase / serine-pyruvate transaminase: agxta, agxtb.
Step 8: Hydroxypyruvate => D-Glycerate. Reaction R01388 or R01392. No gene is listed for this step.
Step 9: D-Glycerate => 3-Phospho-D-glycerate. Reaction R01514. No gene is listed for this step.
Step 10: From the product of step 7: Glycine => Ammonia. Reaction R01221 (gldc, dldh, amt, gcsha, gcshb), as in step 4 of module M00621.

[Malonate semialdehyde pathway, propanoyl-CoA => acetyl-CoA (module M00013, partly present)]
Step 1: Propanoyl-CoA => Propenoyl-CoA. Electron-transferring flavoprotein + Propanoyl-CoA <=> Reduced electron-transferring flavoprotein + Propenoyl-CoA (R04432, EC 1.3.8.1). Catalysed by butyryl-CoA dehydrogenase: acads (137608145). Alternatively: Propanoyl-CoA + Oxygen <=> Propenoyl-CoA + Hydrogen peroxide (R12356, EC 1.3.3.6). Catalysed by acyl-CoA oxidase: acox3 (137590278), acox1 (137600002).
Step 2: Propenoyl-CoA => 3-Hydroxypropionyl-CoA. 3-Hydroxypropionyl-CoA <=> Propenoyl-CoA + H2O (R03045, EC 4.2.1.17). Catalysed by enoyl-CoA hydratase: echs1 (137603710).
Step 3: 3-Hydroxypropionyl-CoA => 3-Hydroxypropanoate. 3-Hydroxypropanoate + CoA <=> 3-Hydroxypropionyl-CoA + H2O (R03158, EC 3.1.2.4). Catalysed by 3-hydroxyisobutyryl-CoA hydrolase: hibch (137604642).
Step 4: 3-Hydroxypropanoate => 3-Oxopropanoate. Reaction R01608. No gene is listed for this step.
Step 5: 3-Oxopropanoate => Acetyl-CoA. 3-Oxopropanoate + CoA + NAD+ <=> Acetyl-CoA + CO2 + NADH + H+ (R00705, EC 1.2.1.18, 1.2.1.27). Catalysed by malonate-semialdehyde dehydrogenase (acetylating) / methylmalonate-semialdehyde dehydrogenase: 137610698, 137613293. Alternatively: 3-Oxopropanoate + CoA + NADP+ <=> Acetyl-CoA + CO2 + NADPH + H+ (R00706, EC 1.2.1.18). Catalysed by malonate-semialdehyde dehydrogenase (acetylating) / methylmalonate-semialdehyde dehydrogenase: 137610698, 137613293.

[C4-dicarboxylic acid cycle, NAD - malic enzyme type (module M00171, partly present)]
Step 1: Phosphoenolpyruvate => Oxaloacetate. Reaction R00345. No gene is listed for this step.
Step 2: Oxaloacetate <=> L-Aspartate. L-Aspartate + 2-Oxoglutarate <=> Oxaloacetate + L-Glutamate (R00355, EC 2.6.1.1). Catalysed by aspartate aminotransferase, cytoplasmic: got1l1 (137592568), 137600290, got1 (137603775); aspartate aminotransferase, mitochondrial: got2b (137598557).
Step 3: L-Aspartate <=> Oxaloacetate. Reaction R00355 (got1l1, 137600290, got1, got2b), as in step 2 of module M00171.
Step 4: Oxaloacetate <=> (S)-Malate. Reaction R00342 (137600764, 137603349, mdh2), as in step 10 of module M00009.
Step 5: (S)-Malate <=> Pyruvate. (S)-Malate + NAD+ <=> Pyruvate + CO2 + NADH + H+ (R00214, EC 1.1.1.38). Catalysed by malate dehydrogenase (oxaloacetate-decarboxylating): me2 (137593055).
Step 6: Pyruvate <=> L-Alanine. L-Alanine + 2-Oxoglutarate <=> Pyruvate + L-Glutamate (R00258, EC 2.6.1.2). Catalysed by alanine transaminase: 137598661, gpt2 (137599123), 137612017, gpt (137612158), si:ch211-217a12.1 (137614277).
Step 7: L-Alanine <=> Pyruvate. Reaction R00258 (137598661, gpt2, 137612017, gpt, si:ch211-217a12.1), as in step 6 of module M00171.
Step 8: Pyruvate => Phosphoenolpyruvate. Reaction R00206. No gene is listed for this step.

[Further reactions]
* Crotonoyl-CoA <=> (S)-3-Hydroxybutanoyl-CoA. (S)-3-Hydroxybutanoyl-CoA <=> Crotonoyl-CoA + H2O (R03026, EC 4.2.1.17). Catalysed by enoyl-CoA hydratase: echs1.
* Acetoacetyl-CoA <=> Acetyl-CoA. 2 Acetyl-CoA <=> CoA + Acetoacetyl-CoA (R00238, EC 2.3.1.9). Catalysed by acetyl-CoA C-acetyltransferase: acat1 (137606167), acat2 (137613593).
* (2S)-Ethylmalonyl-CoA <=> (2R)-Ethylmalonyl-CoA (R09979, EC 5.1.99.1). Catalysed by methylmalonyl-CoA/ethylmalonyl-CoA epimerase: mcee.
* Pyruvate => Oxaloacetate. ATP + Pyruvate + HCO3- <=> ADP + Orthophosphate + Oxaloacetate (R00344, EC 6.4.1.1). Catalysed by pyruvate carboxylase: pcxb (137590413).
* D-Glycerate => 2-Phospho-D-glycerate. D-Glycerate + ATP <=> 2-Phospho-D-glycerate + ADP (R08572, EC 2.7.1.165). Catalysed by glycerate 2-kinase: glyctk (137595197).
* Acetate => Acetyl-CoA. ATP + Acetate + CoA <=> AMP + Diphosphate + Acetyl-CoA (R00235, EC 6.2.1.1). Catalysed by acetyl-CoA synthetase: acss1 (137603780), acss2 (137608052), 137613128.
* Glycerone => Glycerone phosphate. ATP + Glycerone <=> ADP + Glycerone phosphate (R01011, EC 2.7.1.29). Catalysed by triose/dihydroxyacetone kinase / FAD-AMP lyase (cyclizing): tkfc (137590453).
* (S)-Malate <=> Pyruvate + CO2. (S)-Malate + NADP+ <=> Pyruvate + CO2 + NADPH + H+ (R00216, EC 1.1.1.40). Catalysed by malate dehydrogenase (oxaloacetate-decarboxylating)(NADP+): me1 (137602063), me3 (137604719).
* D-Ribose 5-phosphate <=> 5-Phospho-alpha-D-ribose 1-diphosphate. ATP + D-Ribose 5-phosphate <=> AMP + 5-Phospho-alpha-D-ribose 1-diphosphate (R01049, EC 2.7.6.1). Catalysed by ribose-phosphate pyrophosphokinase: 137591584, prps1b (137602869).
* 2-Oxoglutarate <=> L-Glutamate. L-Glutamate + NADP+ + H2O <=> 2-Oxoglutarate + Ammonia + NADPH + H+ (R00248, EC 1.4.1.3). Catalysed by glutamate dehydrogenase (NAD(P)+): glud1b (137588294), 137603319.
* Pyruvate => Acetyl-CoA. Pyruvate + CoA + NAD+ <=> Acetyl-CoA + CO2 + NADH + H+ (R00209, EC 1.2.1.104). Catalysed by pyruvate dehydrogenase E1 component subunit alpha: pdha1b (137587935), 137606292, 137606359; pyruvate dehydrogenase E1 component subunit beta: pdhb (137594848); dihydrolipoyl dehydrogenase: dldh; pyruvate dehydrogenase E2 component (dihydrolipoyllysine-residue acetyltransferase): dlat (137605757).
* Butanoyl-CoA => Crotonoyl-CoA. Butanoyl-CoA + FAD <=> FADH2 + Crotonoyl-CoA (R01175, EC 1.3.3.6, 1.3.8.1). Catalysed by acyl-CoA oxidase: acox3, acox1; butyryl-CoA dehydrogenase: acads.
* 2-Oxoglutarate => Succinyl-CoA. 2-Oxoglutarate + CoA + NAD+ <=> Succinyl-CoA + CO2 + NADH + H+ (R08549, EC 1.2.1.105). Catalysed by 2-oxoglutarate dehydrogenase E1 component: ogdha, ogdhl, ogdhb; dihydrolipoyl dehydrogenase: dldh; 2-oxoglutarate dehydrogenase E2 component (dihydrolipoamide succinyltransferase): dlst, 137613732.
* alpha-D-Glucose 6-phosphate <=> beta-D-Fructose 6-phosphate (R02740, EC 5.3.1.9). Catalysed by glucose-6-phosphate isomerase: gpia, gpib.
* L-Serine => Ammonia + Pyruvate. L-Serine <=> Pyruvate + Ammonia (R00220, EC 4.3.1.17, 4.3.1.19). Catalysed by threonine dehydratase: 137603731; L-serine/L-threonine ammonia-lyase: 137592987, sdsl (137610928).
* Ammonia => Carbamoyl phosphate. 2 ATP + Ammonia + CO2 + H2O <=> 2 ADP + Orthophosphate + Carbamoyl phosphate (R00149, EC 6.3.4.16). Catalysed by carbamoyl-phosphate synthase (ammonia): cps1 (137604783).
* D-Gluconic acid => 6-Phospho-D-gluconate. ATP + D-Gluconic acid <=> ADP + 6-Phospho-D-gluconate (R01737, EC 2.7.1.12). Catalysed by gluconokinase: 137592968.
* Formaldehyde => Formate. S-Formylglutathione + H2O <=> Formate + Glutathione (R00527, EC 3.1.2.12). Catalysed by S-formylglutathione hydrolase: esd (137604971).
* Formaldehyde => Formate. S-(Hydroxymethyl)glutathione + NAD+ <=> S-Formylglutathione + NADH + H+ (R06983, EC 1.1.1.284). Catalysed by S-(hydroxymethyl)glutathione dehydrogenase / alcohol dehydrogenase: 137602839, 137610578, 137610764, 137610865, 137611267, 137611392.
* D-Glucono-1,5-lactone => D-Gluconic acid. D-Glucono-1,5-lactone + H2O <=> D-Gluconic acid (R01519, EC 3.1.1.17). Catalysed by gluconolactonase: rgn (137591568).

[Modules complete in this genome]
* Serine biosynthesis, glycerate-3P => serine (M00020)
* Citrate cycle, first carbon oxidation, oxaloacetate => 2-oxoglutarate (M00010)
* Citrate cycle, second carbon oxidation, 2-oxoglutarate => oxaloacetate (M00011)
* Glycolysis, core module involving three-carbon compounds (M00002)
* Pentose phosphate pathway (Pentose phosphate cycle) (M00004)
* PRPP biosynthesis, ribose-5P => PRPP (M00005)
* Pentose phosphate pathway, oxidative phase, glucose-6P => ribulose-5P (M00006)
* Glycolysis (Embden-Meyerhof pathway), glucose => pyruvate (M00001)
* Pentose phosphate pathway, non-oxidative phase, fructose-6P => ribose-5P (M00007)
* Citrate cycle (TCA cycle, Krebs cycle) (M00009)
* Propanoyl-CoA metabolism, propanoyl-CoA => succinyl-CoA (M00741)
* Glycine cleavage system (M00621)
* Pyruvate oxidation, pyruvate => acetyl-CoA (M00307)
